Protein processing in endoplasmic reticulum - Wolbachia endosymbiont of Drosophila ananassae
KEGG pathway wea04141
Organism: Wolbachia endosymbiont of Drosophila ananassae (Prokaryotes > Bacteria > Alphaproteobacteria > Wolbachia)
Projected from a reference pathway through KEGG orthologs, so not all of it need apply to this organism.
Class: Genetic Information Processing > Folding, sorting and degradation

The endoplasmic reticulum (ER) is a subcellular organelle where proteins are folded with the help of lumenal chaperones. Newly synthesized peptides enter the ER via the sec61 pore and are glycosylated. Correctly folded proteins are packaged into transport vesicles that shuttle them to the Golgi complex. Misfolded proteins are retained within the ER lumen in complex with molecular chaperones. Proteins that are terminally misfolded bind to BiP and are directed toward degradation through the proteasome in a process called ER-associated degradation (ERAD). Accumulation of misfolded proteins in the ER causes ER stress and activates a signaling pathway called the unfolded protein response (UPR). In certain severe situations, however, the protective mechanisms activated by the UPR are not sufficient to restore normal ER function and cells die by apoptosis.

[Genes]
* EA652_1300: hsp90 family protein [K04079]
* EA652_0666: hsp20/alpha crystallin family protein [K13993]
